Transport, extracellular in an organism or community that the file does not name
Subsystem of bin7.fa_assembly.RAST.mdl (vicru93/Community-scale-metabolic-modelling-in-AD), a genome-scale metabolic model of an organism or community that the file does not name. It holds 13 reactions and 20 genes.
The model file names no subsystems; reactions are grouped by the subsystem or pathway that their identifiers have in BiGG, VMH, KEGG or MetaCyc, so a group may be only a fragment of its pathway.

- Glycine [extracellular space] + H+ [extracellular space] ⇌ Glycine [cytosol] + H+ [cytosol]. glycine transport in/out via proton symport (EC 2.A.3.1.-), encoded by bin7.fa_assembly.RAST.CDS.74_mRNA and bin7.fa_assembly.RAST.CDS.74. MetaNetX MNXR100368.
- NH3 [extracellular space] ⇌ NH3 [cytosol]. Ammonia transport via diffusion, encoded by bin7.fa_assembly.RAST.CDS.893_mRNA and bin7.fa_assembly.RAST.CDS.893. Rhea 28749; MetaNetX MNXR101950.
- H+ [extracellular space] + Thiamin [extracellular space] ⇌ H+ [cytosol] + Thiamin [cytosol]. Thiamine transporter, encoded by bin7.fa_assembly.RAST.CDS.37_mRNA and bin7.fa_assembly.RAST.CDS.37. MetaNetX MNXR138863.
- H+ [cytosol] + Na+ [extracellular space] ⇌ H+ [extracellular space] + Na+ [cytosol]. Proton sodium antiport, encoded by bin7.fa_assembly.RAST.CDS.985_mRNA and bin7.fa_assembly.RAST.CDS.985. MetaNetX MNXR101803.
- Phosphate [extracellular space] + 3 Na+ [extracellular space] → Phosphate [cytosol] + 3 Na+ [cytosol]. phosphate transport in/out via three Na+ symporter (EC 2.A.58.-.-), encoded by bin7.fa_assembly.RAST.CDS.1149 and bin7.fa_assembly.RAST.CDS.1330 and bin7.fa_assembly.RAST.CDS.1149_mRNA and bin7.fa_assembly.RAST.CDS.1330_mRNA. MetaNetX MNXR102874.
- H+ [extracellular space] + Uracil [extracellular space] ⇌ H+ [cytosol] + Uracil [cytosol]. Uracil permease (EC 2.A.40.-.-), encoded by bin7.fa_assembly.RAST.CDS.37_mRNA and bin7.fa_assembly.RAST.CDS.37. MetaNetX MNXR105148.
- Fe2+ [cytosol] ⇌ Fe2+ [extracellular space]. iron (II) transport via diffusion (extracellular to periplasm), encoded by bin7.fa_assembly.RAST.CDS.497 and bin7.fa_assembly.RAST.CDS.616_mRNA and bin7.fa_assembly.RAST.CDS.497_mRNA and bin7.fa_assembly.RAST.CDS.622_mRNA and bin7.fa_assembly.RAST.CDS.616 and bin7.fa_assembly.RAST.CDS.622 and bin7.fa_assembly.RAST.CDS.617 and bin7.fa_assembly.RAST.CDS.617_mRNA. MetaNetX MNXR99505.
- H2O [extracellular space] ⇌ H2O [cytosol]. H2Ot5, no gene assigned. MetaNetX MNXR98641.
- Acetate [extracellular space] + H+ [extracellular space] ⇌ Acetate [cytosol] + H+ [cytosol]. acetate reversible transport via proton symport (EC 2.A.1.13.-), no gene assigned. MetaNetX MNXR95429.
- Sulfite [cytosol] → Sulfite [extracellular space]. sulfite transport via diffusion (extracellular to periplasm), no gene assigned. MetaNetX MNXR104460.
- S-Adenosyl-L-methionine [extracellular space] + H+ [extracellular space] → S-Adenosyl-L-methionine [cytosol] + H+ [cytosol]. S-adenosylmethionine permease SAM3, no gene assigned. MetaNetX MNXR95810.
- H+ [extracellular space] + 5-Aminolevulinate [extracellular space] → H+ [cytosol] + 5-Aminolevulinate [cytosol]. GABA-specific permease, no gene assigned. MetaNetX MNXR95061.
- NADP [extracellular space] → NADP [cytosol]. NADP transporter, no gene assigned. MetaNetX MNXR101896.